Sulfur metabolism in Streptococcus mutans NLML1
Subsystem of AGORA2 Streptococcus mutans NLML1, a genome-scale metabolic model of Streptococcus mutans NLML1, version 2.01. It holds 7 reactions and 10 genes.

1. S-Alkyl-L-cysteine S-oxide alkyl-sulfenate-lyase
   S-Alkyl-L-cysteine S-oxide <=> 2-aminoacrylic acid + Alkyl sulfenate  (cytosol)
   Genes: SMU89_RS08580 or WP_032527244.1

2. thiol-containing-reductant:hydroperoxide oxidoreductase
   2 Aryl thiol + Hydroperoxide <=> Water + alcohol + Oxidized thiol-containing reductant (R-S-S-R)  (cytosol)
   Genes: ahpC [WP_002263620.1]

3. 2-mercaptoethanesulfonate,acetoacetate:NADP+ oxidoreductase
   Acetoacetate + Coenzyme M + Nicotinamide adenine dinucleotide phosphate <=> Carbon dioxide + Nicotinamide adenine dinucleotide phosphate - reduced + 2-(2-Oxopropylthio)ethanesulfonate  (cytosol)
   Genes: WP_002275962.1

4. S-Methyl-3-phospho-1-thio-D-glycerate phosphohydrolase
   Water + S-Methyl-3-phospho-1-thio-D-glycerate <=> proton + S-Methyl-1-thio-D-glycerate + hydrogenphosphate  (cytosol)
   Genes: WP_002275642.1 or SMU89_RS00615

5. Thioredoxin reductase (EC 1.8.1.9)
   proton + Nicotinamide adenine dinucleotide phosphate - reduced + Oxidized thioredoxin <=> Nicotinamide adenine dinucleotide phosphate + Reduced thioredoxin  (cytosol)
   Genes: SMU89_RS04365 or SMU89_RS03355 or WP_002301593.1

6. Thiosulfate thiol sulfurtransferase
   2 Reduced glutathione + thiosulfate(2-) <=> Oxidized glutathione + Hydrogen sulfide + Sulfite  (cytosol)
   Genes: SMU89_RS02065

7. Hydrogen sulfide oxidation
   Hydrogen sulfide + 2 O2 => 2 proton + sulfate  (cytosol)